Aromatic Compounds Degradation, B Ketoadipate pathway in Bacillus infantis NRRL B 14911
Subsystem of EMBL GEMs Bacillus infantis NRRL B 14911, a genome-scale metabolic model of Bacillus infantis NRRL B 14911. It holds 6 reactions and 1 gene.
The model file names no subsystems; reactions are grouped by the subsystem or pathway that their identifiers have in BiGG, VMH, KEGG or MetaCyc, so a group may be only a fragment of its pathway.

1. 4 hydroxybenzoate NADPHoxygen oxidoreductase  3 hydroxylating, EC 1.14.13.33
   4-Hydroxybenzoate + H+ + Nicotinamide adenine dinucleotide phosphate - reduced + O2 -> H2O + Nicotinamide adenine dinucleotide phosphate + 3,4-Dihydroxybenzoate  (cytosol)

2. Protocatechuate 3 4 dioxygenase, EC 1.13.11.3
   O2 + 3,4-Dihydroxybenzoate -> 2 H+ + Cis,cis-Butadiene-1,2,4-tricarboxylate  (cytosol)

3. MUCCY kt, EC 5.5.1.2
   H+ + Cis,cis-Butadiene-1,2,4-tricarboxylate -> 4-Carboxymuconolactone  (cytosol)

4. 4CMLCL kt, EC 4.1.1.44
   H+ + 4-Carboxymuconolactone -> CO2 + 5-Oxo-4,5-dihydrofuran-2-acetate  (cytosol)

5. 3-oxoadipate enol-lactone hydrolase, EC 3.1.1.24
   H2O + 5-Oxo-4,5-dihydrofuran-2-acetate -> H+ + 3-Oxoadipate  (cytosol)
   Genes: WP_022543979.1

6. 3-oxoadipate CoA-transferase, EC 2.8.3.6
   Succinyl-CoA + 3-Oxoadipate -> 3-Oxoadipyl-CoA + Succinate  (cytosol)